One subsystem of Geobacter metallireducens GS-15_GCF_000012925.1.seed (wupeng1998/PEAR), a genome-scale metabolic model of Geobacter metallireducens: 36 reactions and 26 genes.
The model file names no subsystems; reactions are grouped by the subsystem or pathway that their identifiers have in BiGG, VMH, KEGG or MetaCyc, so a group may be only a fragment of its pathway.

1. ATP:CMP phosphotransferase, EC 2.7.4.14, 2.7.4.25
   ATP + CMP + H+ <=> ADP + CDP  (cytosol)
   Genes: WP_004512972.1 or WP_004513011.1

2. CDP phosphohydrolase, EC 3.6.1.5, 3.6.1.6
   H2O + CDP => Phosphate + CMP + 2 H+  (cytosol)
   Genes: WP_011365876.1

3. ATP:CDP phosphotransferase, EC 2.7.4.6
   ATP + CDP <=> ADP + CTP  (cytosol)
   Genes: WP_004511774.1

4. CTP diphosphohydrolase (diphosphate-forming), EC 3.6.1.-, 3.6.1.65, 3.6.1.8
   H2O + CTP => PPi + CMP + 2 H+  (cytosol)
   Genes: WP_004512501.1

5. 2'-Deoxycytidine diphosphate:oxidized-thioredoxin 2'-oxidoreductase, EC 1.17.4.1
   CDP + trdrd => H2O + dCDP + trdox  (cytosol)

6. ATP:dCDP phosphotransferase, EC 2.7.4.6
   ATP + dCDP <=> ADP + dCTP  (cytosol)
   Genes: WP_004511774.1

7. ATP:dCMP phosphotransferase, EC 2.7.4.14, 2.7.4.25
   ATP + H+ + dCMP <=> ADP + dCDP  (cytosol)
   Genes: WP_004512972.1 or WP_004513011.1

8. NADPH:oxidized-thioredoxin oxidoreductase, EC 1.6.4.5, 1.8.1.9
   NADPH + H+ + trdox <=> NADP + trdrd  (cytosol)
   Genes: WP_004513629.1

9. 2'-Deoxyuridine 5'-diphosphate:oxidized-thioredoxin 2'-oxidoreductase, EC 1.17.4.1
   UDP + trdrd => H2O + dUDP + trdox  (cytosol)

10. ATP:dUDP phosphotransferase, EC 2.7.4.6
   ATP + dUDP <=> ADP + dUTP  (cytosol)
   Genes: WP_004511774.1

11. dUTP nucleotidohydrolase, EC 3.6.1.19, 3.6.1.23
   H2O + dUTP => PPi + 2 H+ + dUMP  (cytosol)
   Genes: WP_004511472.1

12. ATP:dUMP phosphotransferase, EC 2.7.4.4, 2.7.4.9
   ATP + H+ + dUMP <=> ADP + dUDP  (cytosol)
   Genes: WP_004512688.1 or WP_004513302.1

13. 2'-Deoxyuridine 5'-monophosphate phosphohydrolase, EC 3.1.3.5
   H2O + dUMP => Phosphate + Deoxyuridine  (cytosol)
   Genes: WP_004512017.1 or WP_004513026.1 or WP_004511648.1 or WP_004511648.1

14. 5,10-Methylenetetrahydrofolate:dUMP C-methyltransferase, EC 2.1.1.45
   5-10-Methylenetetrahydrofolate + dUMP => dTMP + Dihydrofolate  (cytosol)

15. Thymidylate 5'-phosphohydrolase, EC 3.1.3.35, 3.1.3.5
   H2O + dTMP => Phosphate + Thymidine  (cytosol)
   Genes: WP_004511648.1 or WP_004512017.1 or WP_004513026.1

16. ATP:dTMP phosphotransferase, EC 2.7.4.12, 2.7.4.13, 2.7.4.9
   ATP + H+ + dTMP <=> ADP + dTDP  (cytosol)
   Genes: WP_004512688.1 or WP_004513302.1

17. ATP:dTDP phosphotransferase, EC 2.7.4.6
   ATP + dTDP <=> ADP + TTP  (cytosol)
   Genes: WP_004511774.1

18. ATP:2'-deoxy-5-hydroxymethylcytidine-5'-diphosphate phosphotransferase, EC 2.7.4.6
   ATP + 2'-Deoxy-5-hydroxymethylcytidine-5'-diphosphate => ADP + 2'-Deoxy-5-hydroxymethylcytidine-5'-triphosphate  (cytosol)
   Genes: WP_004511774.1

19. 2'-Deoxycytidine 5'-monophosphate phosphohydrolase, EC 3.1.3.-, 3.1.3.5
   H2O + dCMP => Phosphate + Deoxycytidine  (cytosol)
   Genes: WP_004511648.1 or WP_004512017.1 or WP_004513026.1

20. dCMP aminohydrolase, EC 3.5.4.12
   H2O + H+ + dCMP => NH3 + dUMP  (cytosol)
   Genes: WP_004511442.1

21. (S)-Dihydroorotate amidohydrolase, EC 3.5.2.3
   H2O + S-Dihydroorotate <=> H+ + N-Carbamoyl-L-aspartate  (cytosol)
   Genes: WP_004513333.1

22. Cytidine-5'-monophosphate phosphohydrolase, EC 3.1.3.5, 3.1.3.91
   H2O + CMP => Phosphate + Cytidine  (cytosol)
   Genes: WP_004511648.1 or WP_004512017.1 or WP_004513026.1

23. UMP:diphosphate phospho-alpha-D-ribosyltransferase, EC 2.4.2.9
   Uracil + PRPP => PPi + H+ + UMP  (cytosol)
   Genes: WP_004513335.1

24. Uridine 5'-monophosphate phosphohydrolase, EC 3.1.3.5
   H2O + UMP => Phosphate + Uridine  (cytosol)
   Genes: WP_004512017.1 or WP_004513026.1 or WP_004511648.1

25. ATP:UMP phosphotransferase, EC 2.7.4.14, 2.7.4.22, 2.7.4.4
   ATP + H+ + UMP <=> ADP + UDP  (cytosol)
   Genes: WP_004512115.1

26. P1,P4-bis(5'-uridyl)-tetraphosphate uridylohydrolase, EC 3.6.1.17
   H2O + UppppU => UTP + H+ + UMP  (cytosol)
   Genes: WP_004512144.1

27. Uridine triphosphate pyrophosphohydrolase, EC 3.6.1.19, 3.6.1.8
   H2O + UTP => PPi + 2 H+ + UMP  (cytosol)
   Genes: WP_004512501.1

28. UTP:L-glutamine amido-ligase (ADP-forming), EC 6.3.4.2
   H2O + ATP + L-Glutamine + UTP => ADP + Phosphate + L-Glutamate + CTP + 2 H+  (cytosol)
   Genes: WP_004512091.1

29. UTP:ammonia ligase(ADP-forming), EC 6.3.4.2
   ATP + NH3 + UTP => ADP + Phosphate + CTP + 2 H+  (cytosol)
   Genes: WP_004512091.1

30. ATP:UDP phosphotransferase, EC 2.7.4.6
   ATP + UDP <=> ADP + UTP  (cytosol)
   Genes: WP_004511774.1

31. UDP phosphohydrolase, EC 3.6.1.5, 3.6.1.6
   H2O + UDP => Phosphate + 2 H+ + UMP  (cytosol)
   Genes: WP_011365876.1

32. hydrogen-carbonate:L-glutamine amido-ligase (ADP-forming, carbamate-phosphorylating), EC 6.3.5.5
   H2O + 2 ATP + L-Glutamine + H2CO3 => 2 ADP + Phosphate + L-Glutamate + 2 H+ + Carbamoylphosphate  (cytosol)
   Genes: (WP_004514269.1 or WP_004513329.1) and WP_004513332.1

33. Carbamoyl-phosphate:L-aspartate carbamoyltransferase, EC 2.1.3.2
   L-Aspartate + Carbamoylphosphate => Phosphate + H+ + N-Carbamoyl-L-aspartate  (cytosol)
   Genes: WP_004513334.1

34. (S)-dihydroorotate:NAD+ oxidoreductase, EC 1.3.1.14, 1.3.3.2
   NAD + S-Dihydroorotate <=> NADH + H+ + Orotate  (cytosol)
   Genes: WP_004512004.1 or WP_004512005.1

35. Orotidine-5'-phosphate:diphosphate phospho-alpha-D-ribosyl-transferase, EC 2.4.2.10
   PRPP + Orotate => PPi + H+ + Orotidylic acid  (cytosol)
   Genes: WP_004511905.1

36. orotidine-5'-phosphate carboxy-lyase (UMP-forming), EC 4.1.1.23
   H+ + Orotidylic acid => CO2 + UMP  (cytosol)
   Genes: WP_004513153.1

Genes: WP_004512972.1, WP_004513011.1, WP_004511774.1, WP_004511648.1, WP_004512017.1, WP_004513026.1, WP_004513153.1, WP_004511442.1, WP_004511905.1, WP_004513333.1, WP_004512501.1, WP_011365876.1, WP_004513335.1, WP_004512091.1, WP_004513334.1, WP_004512144.1, WP_004514269.1, WP_004513329.1, WP_004513332.1, WP_004512004.1, WP_004512005.1, WP_004512688.1, WP_004513302.1, WP_004512115.1, WP_004511472.1, WP_004513629.1

Subsystem: Pyrimidine metabolism